626940.0 (lanl/friendlyNets): Reactions with no subsystem (part 2 of 2)
Organism: Phascolarctobacterium succinatutens
205 reactions and 157 genes.

96. Lysophospholipase L2 (2-acylglycerophosphoglycerol, n-C18:0), EC 3.1.1.5
   2-Acyl-sn-glycero-3-phosphoglycerol octadecanoyl + H2O <=> H+ + ocdca + Glycerophosphoglycerol  (cytosol)
   Genes: UQT42192.1

97. Lysophospholipase L1 (2-acylglycerophosphoglycerol, n-C14:1) (periplasm), EC 3.1.1.5
   1-Acyl-sn-glycero-3-phosphoglycerol tetradec-7-enoyl + H2O <=> H+ + Glycerophosphoglycerol + tetradecenoate  (cytosol)
   Genes: UQT42192.1

98. Lysophospholipase L2 (2-acylglycerophosphoglycerol, n-C14:0), EC 3.1.1.5
   2-Acyl-sn-glycero-3-phosphoglycerol tetradecanoyl + H2O <=> H+ + Glycerophosphoglycerol + Myristic acid  (cytosol)
   Genes: UQT42192.1

99. Lysophospholipase L2 (2-acylglycerophosphoglycerol, n-C18:1), EC 3.1.1.5
   2-Acyl-sn-glycero-3-phosphoglycerol octadec-11-enoyl + H2O <=> H+ + Glycerophosphoglycerol + octadecenoate  (cytosol)
   Genes: UQT42192.1

100. Lysophospholipase L1 (2-acylglycerophosphoglycerol, n-C14:0) (periplasm), EC 3.1.1.5
   1-Acyl-sn-glycero-3-phosphoglycerol tetradecanoyl + H2O <=> H+ + Glycerophosphoglycerol + Myristic acid  (cytosol)
   Genes: UQT42192.1

101. Lysophospholipase L1 (2-acylglycerophosphoglycerol, n-C18:1) (periplasm), EC 3.1.1.5
   1-Acyl-sn-glycero-3-phosphoglycerol octadec-11-enoyl + H2O <=> H+ + Glycerophosphoglycerol + octadecenoate  (cytosol)
   Genes: UQT42192.1

102. Lysophospholipase L2 (2-acylglycerophosphoglycerol, n-C16:1), EC 3.1.1.5
   2-Acyl-sn-glycero-3-phosphoglycerol hexadec-9-enoyl + H2O <=> H+ + Glycerophosphoglycerol + hexadecenoate  (cytosol)
   Genes: UQT42192.1

103. fatty-acid--CoA ligase (hexadecenoate), peroxisomal
   ATP + CoA + hexadecenoate => Hexadecenoyl-CoA + PPi + AMP  (cytosol)
   Genes: UQT42776.1

104. Lysophospholipase L2 (2-acylglycerophosphoethanolamine, n-C16:1), EC 3.1.1.5
   2-Acyl-sn-glycero-3-phosphoethanolamine hexadec-9-enoyl + H2O <=> H+ + Glycerophosphoethanolamine + hexadecenoate  (cytosol)
   Genes: UQT42192.1

105. Lysophospholipase L1 (2-acylglycerophosphoethanolamine, n-C14:1) (periplasm), EC 3.1.1.5
   1-Acyl-sn-glycero-3-phosphoethanolamine tetradec-7-enoyl + H2O <=> H+ + Glycerophosphoethanolamine + tetradecenoate  (cytosol)
   Genes: UQT42192.1

106. fatty-acid--CoA ligase (octadecenoate)
   ATP + CoA + octadecenoate => Octadecenoyl-CoA + PPi + AMP  (cytosol)
   Genes: UQT42776.1

107. 1-tetradecanoyl-sn-glycerol 3-phosphate O-acyltransferase (n-C14:0), EC 2.3.1.51
   Myristoyl-ACP + 1-tetradecanoyl-sn-glycerol 3-phosphate + H+ => ACP + 1,2-ditetradecanoyl-sn-glycerol 3-phosphate  (cytosol)
   Genes: UQT40977.1

108. CDP-diacylglycerol synthetase (n-C14:0), EC 2.7.7.41
   CTP + 1,2-ditetradecanoyl-sn-glycerol 3-phosphate => PPi + H+ + CDP-1,2-ditetradecanoylglycerol  (cytosol)
   Genes: UQT42867.1

109. isohexadecanoyl-phosphatidate cytidylyltransferase, EC 2.7.7.41
   1,2-diisohexadecanoyl-sn-glycerol 3-phosphate + CTP => PPi + H+ + CDP-1,2-diisohexadecanoylglycerol  (cytosol)
   Genes: UQT42867.1

110. 12-methyl-3-hydroxy-tetra-decanoyl-ACP hydro-lyase, EC 4.2.1.0
   12-methyl-3-hydroxy-tetra-decanoyl-ACP <=> 12-methyl-trans-tetra-dec-2-enoyl-ACP + H2O  (cytosol)
   Genes: UQT42295.1

111. CDP-diacylglycerol synthetase (n-C14:1), EC 2.7.7.41
   1,2-ditetradec-7-enoyl-sn-glycerol 3-phosphate + CTP => CDP-1,2-ditetradec-7-enoylglycerol + PPi + H+  (cytosol)
   Genes: UQT42867.1

112. biotin-carboxyl-carrier-protein:carbon-dioxide ligase (ADP-forming), EC 6.3.4.14
   H2CO3 + Holo-[carboxylase] + ATP => Carboxybiotin-carboxyl-carrier protein + ADP + Phosphate + H+  (cytosol)
   Genes: UQT42402.1

113. NADH dehydrogenase (menaquinone-8 & 0 protons), EC 1.6.5.3
   Menaquinone 8 + NADH + H+ => Menaquinol 8 + NAD  (cytosol)
   Genes: UQT42457.1

114. 7-methyl-3-hydroxy-octanoyl-ACP hydro-lyase, EC 4.2.1.0
   7-methyl-3-hydroxy-octanoyl-ACP <=> 7-methyl-trans-oct-2-enoyl-ACP + H2O  (cytosol)
   Genes: UQT42295.1

115. NAD kinase (dTTP), EC 2.7.1.23
   TTP + NAD => dTDP + NADP + H+  (cytosol)
   Genes: UQT41052.1

116. palmitoyl-lipoteichoic acid synthesis (n=24), linked, N-acetylglucosamine substituted, EC 2.7.8.-
   Palmitoyllipoteichoic acid (n=24), linked, unsubstituted + 24 UDP-N-acetylglucosamine <=> Palmitoyllipoteichoic acid (n=24), linked, N-acetyl-D-glucosamine + 24 UDP  (cytosol)
   Genes: UQT42260.1

117. methionyl aminopeptidase
   gly-pro-L + H2O => Glycine + L-Proline  (cytosol)
   Genes: UQT40987.1 or UQT41196.1 or UQT41476.1 or UQT41196.1 or UQT41476.1 or UQT41706.1 or UQT43039.1

118. FACOAL150(anteiso), EC 6.2.1.3
   fa4 + ATP + CoA => fa4coa + PPi + AMP  (cytosol)
   Genes: UQT42776.1

119. isotetradecanoyl-phosphatidate cytidylyltransferase, EC 2.7.7.41
   1,2-diisotetradecanoyl-sn-glycerol 3-phosphate + CTP => PPi + H+ + CDP-1,2-diisotetradecanoylglycerol  (cytosol)
   Genes: UQT42867.1

120. lactate oxidation, EC 1.1.2.3
   L-Lactate + Ubiquinone-8 => Ubiquinol-8 + Pyruvate  (cytosol)
   Genes: UQT43038.1 or UQT41157.1

121. UTP:pyruvate 2-O-phosphotransferase, EC 2.7.1.40
   UTP + Pyruvate => UDP + Phosphoenolpyruvate + H+  (cytosol)
   Genes: UQT42900.1

122. pyruvate ferredoxin oxidoreductase, EC 1.2.7.1
   Reducedferredoxin + CO2 + Acetyl-CoA + H+ <=> Oxidizedferredoxin + CoA + Pyruvate  (cytosol)
   Genes: UQT41753.1

123. CTP:pyruvate 2-O-phosphotransferase, EC 2.7.1.40
   Pyruvate + CTP => Phosphoenolpyruvate + H+ + CDP  (cytosol)
   Genes: UQT42900.1

124. anteisopentadecanoyl-lipoteichoic acid synthesis (n=24), linked, N-acetylglucosamine substituted, EC 2.7.8.-
   Anteisopentadecanoyllipoteichoic acid (n=24), linked, unsubstituted + 24 UDP-N-acetylglucosamine <=> Anteisopentadecanoyllipoteichoic acid (n=24), linked, N-acetyl-D-glucosamine + 24 UDP  (cytosol)
   Genes: UQT42260.1

125. guanylate kinase (GMP:dATP)
   H+ + dATP + GMP <=> GDP + dADP  (cytosol)
   Genes: UQT42736.1

126. 6-methyl-3-hydroxy-octanoyl-ACP hydro-lyase, EC 4.2.1.0
   6-methyl-3-hydroxy-octanoyl-ACP <=> 6-methyl-trans-oct-2-enoyl-ACP + H2O  (cytosol)
   Genes: UQT42295.1

127. RNA transcription
   => RNA transcription  (cytosol)
   Genes: (UQT41475.1 or UQT41474.1) and UQT42036.1 and UQT42597.1 and UQT41538.1 and (UQT41475.1 or UQT41474.1) and UQT42948.1

128. 3-hydroxyacyl-[acyl-carrier-protein] dehydratase (n-C18:1), EC 4.2.1.61
   (R)-3-hydroxy-cis-vacc-11-enoyl-[acyl-carrier protein] <=> trans-3-cis-11-vacceoyl-[acyl-carrier protein] + H2O  (cytosol)
   Genes: UQT42295.1

129. CDP-diacylglycerol synthetase (n-C12:0), EC 2.7.7.41
   1,2-didodecanoyl-sn-glycerol 3-phosphate + CTP => CDP-1,2-didodecanoylglycerol + PPi + H+  (cytosol)
   Genes: UQT42867.1

130. aminopeptidase, EC 3.4.13.18
   Ala-Leu + H2O => L-Alanine + L-Leucine  (cytosol)
   Genes: UQT40987.1 or UQT41196.1 or UQT41476.1 or UQT41196.1 or UQT41476.1 or UQT41706.1 or UQT43039.1

131. FACOAL170(anteiso), EC 6.2.1.3
   fa12 + ATP + CoA => fa12coa + PPi + AMP  (cytosol)
   Genes: UQT42776.1

132. Protein biosynthesis
   => Protein biosynthesis  (cytosol)
   Genes: UQT41569.1 or UQT41732.1 or UQT41484.1 or (UQT42853.1 and UQT43079.1 and UQT42100.1 and UQT42908.1 and UQT41983.1 and UQT41527.1 and UQT41482.1 and UQT41561.1 and UQT41513.1 and UQT41547.1 and UQT41549.1 and UQT43032.1 and UQT42655.1 and UQT41552.1 and UQT41342.1 and UQT42578.1 and UQT41541.1 and UQT41459.1 and UQT42854.1 and UQT41557.1 and UQT42588.1 and UQT41343.1 and UQT41560.1 and UQT41565.1 and UQT42022.1 and UQT41460.1 and UQT41564.1 and UQT42389.1 and UQT41216.1 and UQT41743.1 and UQT41555.1 and UQT42021.1 and UQT42037.1 and UQT42124.1 and UQT42598.1 and UQT41562.1 and UQT42023.1 and UQT41553.1 and UQT42728.1 and UQT41546.1 and UQT42989.1 and UQT41563.1 and UQT42687.1 and UQT41487.1 and UQT41159.1 and UQT41558.1 and UQT42919.1 and UQT42667.1 and UQT43112.1 and UQT42983.1 and UQT41483.1 and UQT41550.1 and UQT42907.1 and UQT41551.1 and UQT41985.1 and UQT41542.1 and UQT41567.1 and UQT41328.1 and UQT42956.1 and UQT41548.1 and UQT41537.1 and UQT41539.1 and (UQT41528.1 or UQT42928.1) and UQT41702.1 and UQT41352.1 and UQT41568.1 and UQT41329.1 and UQT41540.1 and UQT41559.1 and UQT41941.1 and UQT41556.1 and UQT41515.1 and UQT41554.1) or UQT43108.1

133. polyphosphate kinase, EC 2.7.4.1
   ATP + Phosphate <=> ADP + PPi  (cytosol)
   Genes: UQT41787.1

134. dTDP-6-deoxy-L-mannose:NADP+ 4-oxidoreductase, EC 1.1.1.133
   GDP-L-rhamnose + NADP <=> GDP-4-oxo-L-rhamnose + NADPH + H+  (cytosol)
   Genes: UQT41630.1

135. CDP-diacylglycerol synthetase (n-C16:1), EC 2.7.7.41
   1,2-dihexadec-9-enoyl-sn-glycerol 3-phosphate + CTP => PPi + H+ + CDP-1,2-dihexadec-9-enoylglycerol  (cytosol)
   Genes: UQT42867.1

136. anteisopentadecanoyl-phosphatidate cytidylyltransferase, EC 2.7.7.41
   1,2-dianteisopentadecanoyl-sn-glycerol 3-phosphate + CTP => PPi + H+ + CDP-1,2-dianteisopentadecanoylglycerol  (cytosol)
   Genes: UQT42867.1

137. N-Acetyl-D-glucosamine(anhydrous)N-Acetylmuramyl-tripeptide amidase
   N-Acetyl-D-glucosamine(anhydrous)N-Acetylmuramyl-tripeptide + H2O <=> L-alanine-D-glutamate-meso-2,6-diaminoheptanedioate + N-Acetyl-D-glucosamine(anhydrous)N-Acetylmuramic acid  (cytosol)
   Genes: UQT41447.1 or UQT41359.1

138. anhydrous-N-Acetylmuramyl-tripeptide amidase
   1,6-anhydrous-N-Acetylmuramyl-tripeptide + H2O <=> 1,6-anhydrous-N-Acetylmuramate + L-alanine-D-glutamate-meso-2,6-diaminoheptanedioate  (cytosol)
   Genes: UQT41447.1 or UQT41359.1

139. anhydrous-N-Acetylmuramyl-tetrapeptide amidase
   1,6-anhydrous-N-Acetylmuramyl-tetrapeptide + H2O <=> L-alanine-D-glutamate-meso-2,6-diaminoheptanedioate-D-alanine + 1,6-anhydrous-N-Acetylmuramate  (cytosol)
   Genes: UQT41447.1 or UQT41359.1

140. N-Acetyl-D-glucosamine(anhydrous)N-Acetylmuramyl-tetrapeptide amidase
   N-Acetyl-D-glucosamine(anhydrous)N-Acetylmuramyl-tetrapeptide + H2O <=> L-alanine-D-glutamate-meso-2,6-diaminoheptanedioate-D-alanine + N-Acetyl-D-glucosamine(anhydrous)N-Acetylmuramic acid  (cytosol)
   Genes: UQT41447.1 or UQT41359.1

141. Lysophospholipase L2 (2-acylglycerophosphoglycerol, n-C14:1), EC 3.1.1.5
   2-Acyl-sn-glycero-3-phosphoglycerol tetradec-7-enoyl + H2O => H+ + Glycerophosphoglycerol + tetradecenoate  (cytosol)
   Genes: UQT42192.1

142. 1-octadec-7-enoyl-sn-glycerol 3-phosphate O-acyltransferase (n-C18:1), EC 2.3.1.51
   Octadecenoyl-ACP + H+ + 1-octadec-11-enoyl-sn-glycerol 3-phosphate => 1,2-dioctadec-11-enoyl-sn-glycerol 3-phosphate + ACP  (cytosol)
   Genes: UQT40977.1

143. CDP-diacylglycerol synthetase (n-C18:1), EC 2.7.7.41
   CTP + 1,2-dioctadec-11-enoyl-sn-glycerol 3-phosphate => CDP-1,2-dioctadec-11-enoylglycerol + PPi + H+  (cytosol)
   Genes: UQT42867.1

144. 13-methyl-3-hydroxy-tetra-decanoyl-ACP hydro-lyase, EC 4.2.1.0
   13-methyl-3-hydroxy-tetra-decanoyl-ACP <=> 13-methyl-trans-tetra-dec-2-enoyl-ACP + H2O  (cytosol)
   Genes: UQT42295.1

145. anteisoheptadecanoyl-phosphatidate cytidylyltransferase, EC 2.7.7.41
   1,2-dianteisoheptadecanoyl-sn-glycerol 3-phosphate + CTP => PPi + H+ + CDP-1,2-dianteisoheptadecanoylglycerol  (cytosol)
   Genes: UQT42867.1

146. 3-hydroxyacyl-[acyl-carrier-protein] dehydratase (n-C18:0), EC 4.2.1.61
   R-3-Hydroxyoctadecanoyl-acyl-carrierprotein- <=> trans-octadec-2-enoyl-[acyl-carrier protein] + H2O  (cytosol)
   Genes: UQT42295.1

147. 3-Oxooctodecanoyl-ACP:malonyl-[acyl-carrier-protein] C-acyltransferase (decarboxylating), EC 2.3.1.0
   hexadecanoyl-acp + Malonyl-acyl-carrierprotein- => CO2 + ACP + 3-Oxooctodecanoyl-ACP  (cytosol)
   Genes: UQT42596.1

148. 3-Hydroxyoctodecanoyl-ACP:NADP+ oxidoreductase, EC 1.1.1.0
   3-Oxooctodecanoyl-ACP + NADPH + H+ <=> 3-Hydroxyoctodecanoyl-ACP + NADP  (cytosol)
   Genes: UQT42593.1

149. trans-Octodec-2-enoyl-ACP hydro-lyase, EC 4.2.1.0
   3-Hydroxyoctodecanoyl-ACP <=> trans-Octodec-2-enoyl-ACP + H2O  (cytosol)
   Genes: UQT42295.1

150. isopentadecanoyl-lipoteichoic acid synthesis (n=24), linked, N-acetylglucosamine substituted, EC 2.7.8.-
   Isopentadecanoyllipoteichoic acid (n=24), linked, unsubstituted + 24 UDP-N-acetylglucosamine <=> Isopentadecanoyllipoteichoic acid (n=24), linked, N-acetyl-D-glucosamine + 24 UDP  (cytosol)
   Genes: UQT42260.1

151. L-Lactate dehydrogenase (menaquinone), EC 1.1.2.3
   L-Lactate + Menaquinone 8 => Pyruvate + Menaquinol 8  (cytosol)
   Genes: UQT43038.1 or UQT41157.1

152. 9-methyl-3-hydroxy-decanoyl-ACP hydro-lyase, EC 4.2.1.0
   9-methyl-3-hydroxy-decanoyl-ACP <=> 9-methyl-trans-dec-2-enoyl-ACP + H2O  (cytosol)
   Genes: UQT42295.1

153. Lysophospholipase L2 (2-acylglycerophosphoethanolamine, n-C14:1), EC 3.1.1.5
   2-Acyl-sn-glycero-3-phosphoethanolamine tetradec-7-enoyl + H2O => H+ + Glycerophosphoethanolamine + tetradecenoate  (cytosol)
   Genes: UQT42192.1

154. FACOAL140(ISO), EC 6.2.1.3
   fa1 + ATP + CoA => fa1coa + PPi + AMP  (cytosol)
   Genes: UQT42776.1

155. CDP-diacylglycerol synthetase (n-C16:0), EC 2.7.7.41
   1,2-dihexadecanoyl-sn-glycerol 3-phosphate + CTP => CDP-1,2-dihexadecanoylglycerol + PPi + H+  (cytosol)
   Genes: UQT42867.1

156. FACOAL170(ISO), EC 6.2.1.3
   fa11 + ATP + CoA => fa11coa + PPi + AMP  (cytosol)
   Genes: UQT42776.1

157. Lysophospholipase L1 (2-acylglycerophosphoethanolamine, n-C18:0) (periplasm), EC 3.1.1.5
   H2O + H+ + L-2-Lysophosphatidylethanolamine => Glycerophosphoethanolamine + ocdca  (cytosol)
   Genes: UQT42192.1

158. D-glucose-6-phosphate aldose-ketose-isomerase, EC 5.3.1.9
   D-glucose-6-phosphate <=> D-fructose-6-phosphate  (cytosol)
   Genes: UQT41192.1

159. FACOAL150(ISO), EC 6.2.1.3
   fa3 + ATP + CoA => fa3coa + PPi + AMP  (cytosol)
   Genes: UQT42776.1

160. isopentadecanoyl-phosphatidate cytidylyltransferase, EC 2.7.7.41
   1,2-diisopentadecanoyl-sn-glycerol 3-phosphate + CTP => PPi + H+ + CDP-1,2-diisopentadecanoylglycerol  (cytosol)
   Genes: UQT42867.1

161. isohexadecanoyl-lipoteichoic acid synthesis (n=24), linked, N-acetylglucosamine substituted, EC 2.7.8.-
   Isohexadecanoyllipoteichoic acid (n=24), linked, unsubstituted + 24 UDP-N-acetylglucosamine <=> Isohexadecanoyllipoteichoic acid (n=24), linked, N-acetyl-D-glucosamine + 24 UDP  (cytosol)
   Genes: UQT42260.1

162. Lysophospholipase L2 (2-acylglycerophosphotidate, n-C14:1), EC 3.1.1.5
   2-tetradec-7-enoyl-sn-glycerol 3-phosphate + H2O => 2 H+ + Glycerol-3-phosphate + tetradecenoate  (cytosol)
   Genes: UQT42192.1

163. 3-hydroxyacyl-[acyl-carrier-protein] dehydratase (n-C14:1), EC 4.2.1.61
   (R)-3-hydroxy-cis-myristol-7-eoyl-[acyl-carrier protein] <=> trans-3-cis-7-myristoleoyl-[acyl-carrier protein] + H2O  (cytosol)
   Genes: UQT42295.1

164. Acetamide amidohydrolase, EC 3.5.1.4
   Acetamide + H2O => NH3 + Acetate  (cytosol)
   Genes: UQT41115.1

165. myristoyl-lipoteichoic acid synthesis (n=24), linked, N-acetylglucosamine substituted, EC 2.7.8.-
   Myristoyllipoteichoic acid (n=24), linked, unsubstituted + 24 UDP-N-acetylglucosamine <=> Myristoyllipoteichoic acid (n=24), linked, N-acetyl-D-glucosamine + 24 UDP  (cytosol)
   Genes: UQT42260.1

166. Cystathionine L-homocysteine-lyase (deaminating), EC 4.4.1.8
   H2O + Cystathionine => NH3 + Pyruvate + Homocysteine  (cytosol)
   Genes: UQT43125.1 or UQT42050.1

167. 4-amino-2-methyl-5-phosphomethylpyrimidine synthetase
   H2O + NAD + AIR <=> NADH + 2 Formate + 4 H+ + 4-Amino-5-phosphomethyl-2-methylpyrimidine  (cytosol)
   Genes: UQT41680.1

168. isoheptadecanoyl-phosphatidate cytidylyltransferase, EC 2.7.7.41
   1,2-diisoheptadecanoyl-sn-glycerol 3-phosphate + CTP => PPi + H+ + CDP-1,2-diisoheptadecanoylglycerol  (cytosol)
   Genes: UQT42867.1

169. isotetradecanoyl-lipoteichoic acid synthesis (n=24), linked, N-acetylglucosamine substituted, EC 2.7.8.-
   Isotetradecanoyllipoteichoic acid (n=24), linked, unsubstituted + 24 UDP-N-acetylglucosamine <=> Isotetradecanoyllipoteichoic acid (n=24), linked, N-acetyl-D-glucosamine + 24 UDP  (cytosol)
   Genes: UQT42260.1

170. polyphosphate kinase, EC 2.7.4.1
   ATP + PPi + H+ <=> ADP + Triphosphate  (cytosol)
   Genes: UQT41787.1

171. adenylate kinase (Inorganic triphosphate)
   AMP + Triphosphate <=> ADP + PPi  (cytosol)
   Genes: UQT41544.1

172. rxn42230_c0, EC 2.5.1.17
   Reduced-Flavoproteins + 2 Cbi(II) + 2 ATP <=> Oxidized-Flavoproteins + 3 H+ + 2 Triphosphate + 2 Adenosyl cobinamide  (cytosol)
   Genes: UQT42638.1 or UQT40983.1 or UQT41027.1

173. Nucleoside triphosphate pyrophosphorylase (dttp), EC 3.6.1.-
   H2O + TTP => PPi + 2 H+ + dTMP  (cytosol)
   Genes: UQT41736.1

174. (S)-2-Aceto-2-hydroxybutanoate pyruvate-lyase (carboxylating), EC 2.2.1.6
   2-Oxobutyrate + 2-Hydroxyethyl-ThPP <=> TPP + 2-Aceto-2-hydroxybutanoate  (cytosol)
   Genes: UQT42213.1 and (UQT43076.1 or UQT42080.1)

175. rxn04132
   5-Hydroxyisourate + H2O => CO2 + H+ + (R)-Allantoin  (cytosol)

176. rxn04133
   H2O + 5-Hydroxyisourate => Allantoin + CO2 + H+  (cytosol)

177. rxn12008, EC 2.5.1.-
   all-trans-Heptaprenyl diphosphate + Isopentenyldiphosphate => Farnesylfarnesylgeraniol + PPi + H+  (cytosol)

178. O-Succinylbenzoyl-CoA 1,4-dihydroxy-2-naphthoate-lyase, EC 4.1.3.36
   Succinylbenzoyl-CoA => CoA + 1-4-Dihydroxy-2-naphthoate  (cytosol)

179. TECA4S
   30 UDP-N-acetyl-D-galactosamine + H2O + 30 UDP-glucose => 30 UDP + 30 H+ + 30 UMP + tcam  (cytosol)

180. stearoyl-UDP-glucosyltransferase (monoglucosyl)
   1,2-Diacyl-sn-glycerol dioctadecanoyl + UDP-glucose => Monoglucosyl-1,2 distearoylglycerol + UDP  (cytosol)

181. stearoyl-UDP-glucosyltransferase (diglucosyl)
   UDP-glucose + Monoglucosyl-1,2 distearoylglycerol => UDP + Diglucosyl-1,2 distearoylglycerol  (cytosol)

182. stearoyl-lipoteichoic acid synthesis (n=24), linked, unsubstituted, EC 2.7.8.12
   Diglucosyl-1,2 distearoylglycerol + 24 CDPglycerol => 24 CMP + 24 H+ + Stearoyllipoteichoic acid (n=24), linked, unsubstituted  (cytosol)

183. stearoyl-lipoteichoic acid synthesis (n=24), linked, N-acetylglucosamine substituted, EC 2.7.8.-
   Stearoyllipoteichoic acid (n=24), linked, unsubstituted + 24 UDP-N-acetylglucosamine <=> Stearoyllipoteichoic acid (n=24), linked, N-acetyl-D-glucosamine + 24 UDP  (cytosol)
   Genes: UQT42260.1

184. stearoyl-lipoteichoic acid synthesis (n=24), linked, glucose substituted, EC 2.4.1.52
   24 UDP-glucose + Stearoyllipoteichoic acid (n=24), linked, unsubstituted => 24 UDP + Stearoyllipoteichoic acid (n=24), linked, glucose substituted  (cytosol)

185. stearoyl-lipoteichoic acid synthesis (n=24), unlinked, D-alanine substituted
   24 ATP + 24 D-Alanine + Stearoyllipoteichoic acid (n=24), linked, unsubstituted => 24 PPi + 24 AMP + 48 H+ + Stearoyllipoteichoic acid (n=24), linked, D-alanine substituted  (cytosol)

186. diacylglycerol kinase (n-C18:0), EC 2.7.1.107
   ATP + 1,2-Diacyl-sn-glycerol dioctadecanoyl => ADP + 1,2-dioctadecanoyl-sn-glycerol 3-phosphate  (cytosol)

187. CDP-diacylglycerol synthetase (n-C18:0), EC 2.7.7.41
   1,2-dioctadecanoyl-sn-glycerol 3-phosphate + CTP => CDP-1,2-dioctadecanoylglycerol + PPi + H+  (cytosol)
   Genes: UQT42867.1

188. Adenosine 3',5'-bisphosphate 3'-phosphohydrolase, EC 3.1.3.7
   H2O + Adenosine 3-5-bisphosphate => Phosphate + AMP  (cytosol)

189. 1,4-alpha-glucan-branching enzyme
   Phosphate + Glycogen => Glucose-1-phosphate + glycogen(n-1)  (cytosol)

190. CDP-glycerol:poly(glycerophosphate) glycerophosphotransferase, EC 2.7.8.12
   45 CDPglycerol + N-Acetyl-beta-D-mannosaminyl-1,4-N-acetyl-D- glucosaminyldiphosphoundecaprenol => 45 CMP + 45 H+ + Prenol-45n teichoic acid  (cytosol)

191. Poly(glycerol-phosphate) alpha-glucosyltransferase, EC 2.4.1.52
   Prenol-45n teichoic acid + 45 UDP-glucose => 45 UDP + Prenol-45n teichoic acid-glucose substituted  (cytosol)

192. D-alanine-poly(phosphoribitol) ligase, EC 6.1.1.13
   45 ATP + 45 D-Alanine + Prenol-45n teichoic acid => Prenol-45n teichoic acid-alanine substituted + 45 PPi + 45 AMP + 90 H+  (cytosol)

193. riboflavin synthase alpha chain
   5-Amino-6--5-phosphoribitylaminouracil + 4--1-D-Ribitylamino-5-aminouracil => Phosphate + 2 6-7-Dimethyl-8--1-D-ribityllumazine  (cytosol)

194. GLYCOLALD-DEHYDROG-RXN
   NAD + Glycolaldehyde => NADH + Glycolate  (cytosol)

195. Glycolate oxidase
   Glycolate + Ubiquinone-8 <=> Glyoxalate + Ubiquinol-8  (cytosol)
   Genes: UQT42117.1 or UQT42156.1 or UQT42158.1

196. RXN-13329
   NH3 + Glyoxalate => H2O + Iminoglycine  (cytosol)

197. Glycolate oxidase
   Glycolate + Menaquinone 8 => Glyoxalate + Menaquinol 8  (cytosol)
   Genes: UQT42117.1 or UQT42156.1 or UQT42158.1

198. Glycolate oxidase
   Glycolate + 2-Demethylmenaquinone 8 => Glyoxalate + 2-Demethylmenaquinol 8  (cytosol)
   Genes: UQT42117.1 or UQT42156.1 or UQT42158.1

199. fumarate reductase, EC 1.3.99.1
   Fumarate + 2-Demethylmenaquinol 8 => Succinate + 2-Demethylmenaquinone 8  (cytosol)

200. quinone reductase, EC 1.6.5.2, 1.6.5.3
   2-Demethylmenaquinone 8 + NADH + H+ => 2-Demethylmenaquinol 8 + NAD  (cytosol)
   Genes: UQT42457.1

201. uridine phosphorylase
   Phosphate + Deoxyuridine => Uracil + Ribose 1-phosphate  (cytosol)

202. RXN-7678
   NADP + Chlorophyll b => NADPH + O2 + 7(1)-Hydroxychlorophyll a  (cytosol)

203. rxn47493_c0
   NH3 + phosphoribulosylformimino-AICAR-phosphate => H2O + H+ + D-erythro-imidazol-glycerol-phosphate + AICAR  (cytosol)

204. O3-acetyl-L-serine:thiosulfate 2-amino-2-carboxyethyltransferase (reducing, L-cysteine-forming), EC 2.5.1.47, 2.5.1.49
   H2S2O3 + O-Acetyl-L-serine + trdrd => Acetate + Sulfite + H+ + L-Cysteine + trdox  (cytosol)
   Genes: UQT42179.1

205. peptide-methionine:thioredoxin-disulfide S-oxidoreductase, EC 1.8.4.12
   Peptide-L-methionine + H2O + trdox <=> Peptide-L-methionine (R)-S-oxide + trdrd  (cytosol)
   Genes: UQT42957.1